Glycine, serine and threonine metabolism in Parasutterella excrementihominis (metagenomic species pangenome msp_0145)
Subsystem of Gut microbiome atlas model msp_0145, a genome-scale metabolic model of Parasutterella excrementihominis (metagenomic species pangenome msp_0145). It holds 19 reactions.
The model file names no subsystems; reactions are grouped by the subsystem or pathway that their identifiers have in BiGG, VMH, KEGG or MetaCyc, so a group may be only a fragment of its pathway.

- ATP + L-Aspartate + H+ ⇌ ADP + 4-Phospho-L-aspartate in the cytosol. ATP:L-aspartate 4-phosphotransferase (EC 2.7.2.4), no gene assigned.
- NADP + Phosphate + L-Aspartate4-semialdehyde ⇌ NADPH + 4-Phospho-L-aspartate in the cytosol. L-Aspartate-4-semialdehyde:NADP+ oxidoreductase (phosphorylating) (EC 1.2.1.11), no gene assigned.
- H2O + phosphoserine → Phosphate + L-Serine + H+ in the cytosol. L-O-Phosphoserine phosphohydrolase (EC 3.1.3.3), no gene assigned.
- L-Serine → NH3 + Pyruvate in the cytosol. L-serine ammonia-lyase (EC 4.2.1.13, 4.3.1.15, 4.3.1.17, 4.3.1.19), no gene assigned.
- H2O + Glycine + 5-10-Methylenetetrahydrofolate ⇌ L-Serine + Tetrahydrofolate in the cytosol. 5,10-Methylenetetrahydrofolate:glycine hydroxymethyltransferase (EC 2.1.2.1), no gene assigned.
- L-Serine + Indoleglycerol phosphate → H2O + L-Tryptophan + Glyceraldehyde3-phosphate in the cytosol. L-Serine hydro-lyase (adding indoleglycerol-phosphate) (EC 4.2.1.20), no gene assigned.
- L-Serine + CDP-diacylglycerol → CMP + H+ + ps_BS in the cytosol. CDPdiacylglycerol:L-serine 3-O-phosphatidyltransferase (EC 2.7.8.8), no gene assigned.
- NADH + H+ + Hydroxypyruvate → NAD + Glycerate in the cytosol. D-Glycerate:NADP+ 2-oxidoreductase (EC 1.1.1.26, 1.1.1.29, 1.1.1.81), no gene assigned.
- NADPH + H+ + Hydroxypyruvate → NADP + Glycerate in the cytosol. D-Glycerate:NADP+ 2-oxidoreductase (EC 1.1.1.79, 1.1.1.81), no gene assigned.
- NADH + H+ + L-2-Amino-acetoacetate → NAD + L-Threonine in the cytosol. L-Threonine:NAD+ oxidoreductase (EC 1.1.1.103), no gene assigned.
- L-Threonine → NH3 + 2-Oxobutyrate in the cytosol. L-threonine ammonia-lyase (EC 4.3.1.19), no gene assigned.
- ATP + L-Homoserine → ADP + O-Phospho-L-homoserine in the cytosol. ATP:L-homoserine O-phosphotransferase (EC 2.7.1.39), no gene assigned.
- H2O + O-Phospho-L-homoserine → Phosphate + H+ + L-Threonine in the cytosol. O-Phospho-L-homoserine phospho-lyase (adding water) (EC 4.2.3.1, 4.2.99.2), no gene assigned.
- 2-Oxoglutarate + phosphoserine ⇌ L-Glutamate + 3-Phosphonooxypyruvate in the cytosol. 3-Phosphoserine:2-oxoglutarate aminotransferase (EC 2.6.1.52), no gene assigned.
- NADH + H+ + 3-Phosphonooxypyruvate → NAD + 3-Phosphoglycerate in the cytosol. 3-Phospho-D-glycerate:NAD+ 2-oxidoreductase (EC 1.1.1.95), no gene assigned.
- L-Allothreonine → Glycine + Acetaldehyde in the cytosol. L-Allothreonine acetaldehyde-lyase (EC 4.1.2.5), no gene assigned.
- Glycine + Acetaldehyde → L-Threonine in the cytosol. L-Threonine acetaldehyde-lyase (EC 4.1.2.5), no gene assigned.
- Glycine + H+ + Lipoylprotein → CO2 + S-Aminomethyldihydrolipoylprotein in the cytosol. glycine:lipoylprotein oxidoreductase (decarboxylating and (EC 1.4.4.2), no gene assigned.
- NAD + Dihydrolipolprotein ⇌ NADH + H+ + Lipoylprotein in the cytosol. dihydrolipoylprotein:NAD+ oxidoreductase (EC 1.8.1.4), no gene assigned.